# Cardiolipin Biosynthesis CL(i-12:0/18:2(9Z,11Z)/i-12:0/a-25:0)[rac] (SMP0588446)

Organism: Rattus norvegicus
Category: Metabolite Pathway / Metabolic
Propagated by homology from SMP0353621

## Reactions among these elements
1. Dihydroxyacetone phosphate + NADH => Glycerol 3-phosphate + NAD; enzyme: Glycerol-3-phosphate dehydrogenase [NAD(+)], cytoplasmic
2. Isododecanoyl-CoA + Glycerol 3-phosphate => Coenzyme A + LysoPA(i-12:0/0:0); enzyme: Glycerol-3-phosphate acyltransferase
3. LysoPA(i-12:0/0:0) + (9Z,11Z)-Octadecadienoyl-CoA => PA(i-12:0/18:2(9Z,11Z)) + Coenzyme A; enzyme: 1-Acyl-sn-glycerol-3-phosphate acyltransferase epsilon
4. Cytidine triphosphate + PA(i-12:0/18:2(9Z,11Z)) => Pyrophosphate + CDP-DG(i-12:0/18:2(9Z,11Z)); enzyme: Phosphatidate cytidylyltransferase 2
5. CDP-DG(i-12:0/18:2(9Z,11Z)) + Glycerol 3-phosphate => PGP(i-12:0/18:2(9Z,11Z)) + Cytidine monophosphate; enzyme: CDP-diacylglycerol--glycerol-3-phosphate 3-phosphatidyltransferase, mitochondrial

## Proteins
Glycerol-3-phosphate dehydrogenase [NAD(+)], cytoplasmic (Gpd1, Q5I0F4); Phosphatidate cytidylyltransferase 2 (Cds2, Q91XU8); Phosphatidylglycerophosphatase and protein-tyrosine phosphatase 1 (Ptpmt1, P0C089); Glycerol-3-phosphate acyltransferase; 1-Acyl-sn-glycerol-3-phosphate acyltransferase epsilon; CDP-diacylglycerol--glycerol-3-phosphate 3-phosphatidyltransferase, mitochondrial; Cardiolipin synthase

## Genes in the diagram
Gpd1l, Gpat2, Agpat3, Pgs1, Crls1

## Metabolites
(9Z,11Z)-Octadecadienoyl-CoA; CDP-DG(i-12:0/18:2(9Z,11Z)); CDP-DG(i-12:0/a-25:0); Coenzyme A; Cytidine monophosphate; Cytidine triphosphate; Dihydroxyacetone phosphate; Glycerol 3-phosphate; Hydrogen Ion; Isododecanoyl-CoA; LysoPA(i-12:0/0:0); NAD; NADH; PA(i-12:0/18:2(9Z,11Z)); PG(16:0/16:0); PGP(i-12:0/18:2(9Z,11Z)); Phosphate; Pyrophosphate; Water

## Summary
Cardiolipin (CL) is an important component of the inner mitochondrial membrane where it constitutes about 20% of the total lipid composition. It is essential for the optimal function of numerous enzymes that are involved in mitochondrial energy metabolism (Wikipedia). Cardiolipin biosynthesis occurs mainly in the mitochondria, but there also exists an alternative synthesis route for CDP-diacylglycerol that takes place in the endoplasmic reticulum. This second route may supplement this pathway. All membrane-localized enzymes are coloured dark green in the image. First, dihydroxyacetone phosphate (or glycerone phosphate) from glycolysis is used by the cytosolic enzyme glycerol-3-phosphate dehydrogenase [NAD(+)] to synthesize sn-glycerol 3-phosphate. Second, the mitochondrial outer membrane enzyme glycerol-3-phosphate acyltransferase esterifies an acyl-group to the sn-1 position of sn-glycerol 3-phosphate to form 1-acyl-sn-glycerol 3-phosphate (lysophosphatidic acid or LPA). Third, the enzyme 1-acyl-sn-glycerol-3-phosphate acyltransferase converts LPA into phosphatidic acid (PA or 1,2-diacyl-sn-glycerol 3-phosphate) by esterifying an acyl-group to the sn-2 position of the glycerol backbone. PA is then transferred to the inner mitochondrial membrane to continue cardiolipin synthesis. Fourth, magnesium-dependent phosphatidate cytidylyltransferase catalyzes the conversion of PA into CDP-diacylglycerol. Fifth, CDP-diacylglycerol--glycerol-3-phosphate 3-phosphatidyltransferase synthesizes phosphatidylglycerophosphate (PGP). Sixth, phosphatidylglycerophosphatase and protein-tyrosine phosphatase dephosphorylates PGP to form phosphatidylglycerol (PG). Last, cardiolipin synthase catalyzes the synthesis of cardiolipin by transferring a phosphatidyl group from a second CDP-diacylglycerol to PG. It requires a divalent metal cation cofactor.

## References
PMID 15057822, PMID 22673903, PMID 15489334, PMID 15632090